One subsystem of SRR9274939.asm1 (Gibbons-Lab/2021_microbiome_course_data), a genome-scale metabolic model of an organism or community that the file does not name: 9 reactions and 5 genes.
The model file names no subsystems; reactions are grouped by the subsystem or pathway that their identifiers have in BiGG, VMH, KEGG or MetaCyc, so a group may be only a fragment of its pathway.

- H2O + NAD+ + Propanal -> 2 H+ + NADH + Propionate (n-C3:0) in the cytosol. Aldehyde dehydrogenase  propanal  NAD, encoded by k141_45_31.
- Aminoacetaldehyde C2H5NO + H2O + NAD+ -> Glycine + 2 H+ + NADH in the cytosol. Aldehyde dehydrogenase  aminoacetaldehyde  NAD, encoded by k141_45_31.
- H2O + S Methylmalonate semialdehyde + NAD+ -> 2 H+ + Methylmalonate + NADH in the cytosol. Aldehyde dehydrogenase  methylmalonate semialdehyde  NAD, encoded by k141_45_31.
- H2O + Hexanal + NAD+ -> 2 H+ + Hexanoate (n-C6:0) + NADH in the cytosol. Aldehyde dehydrogenase  hexanal  NAD (EC 1.2.1.3, 1.2.1.36, 1.2.1.48, 1.2.1.5), encoded by k141_45_31.
- L-Arabinose + H+ + NADPH <-> L Arabinitol + NADP+ in the cytosol. Arabinose reductase (EC 1.1.1.2, 1.1.1.21), encoded by k141_56_45.
- Alpha L Arabinan + 3 H2O -> 3 L-Arabinose in the extracellular space. Alpha N arabinofuranosidase, encoded by k141_2_67.
- 2-Methylcitrate <-> Methylisocitrate in the cytosol. Methyl cis aconitase, no gene assigned.
- Dextrin + 2 H2O -> 2 D-Glucose in the cytosol. Maltodextrin glucosidase  dextrin, encoded by k141_14_3.
- H+ + L-tartrate -> CO2 + (R)-Glycerate in the cytosol. Tartrate decarboxylase (EC 4.1.1.73), encoded by k141_6_14.

Subsystem: Carbohydrates and related molecules